L-lysine biosynthesis I in Methanosphaera stadtmanae DSM 3091
Subsystem of Generated by homology with MetaCyc database (JunGeng/Microbiota-D3), a genome-scale metabolic model of Methanosphaera stadtmanae DSM 3091. It holds 6 reactions and 6 genes.

- L-aspartate 4-semialdehyde + pyruvate => (2S,4S)-4-hydroxy-2,3,4,5-tetrahydrodipicolinate + H+ + H2O in the system. 4-hydroxy-tetrahydrodipicolinate synthase (EC 4.3.3.7), encoded by dapA. PMID 20503968.
- (2S,4S)-4-hydroxy-2,3,4,5-tetrahydrodipicolinate + NADH-P-OR-NOP + H+ => (S)-2,3,4,5-tetrahydrodipicolinate + NAD(P)+ + H2O in the system. 4-hydroxy-tetrahydrodipicolinate reductase (EC 1.17.1.8), encoded by dapB. PMID 4378965.
- L,L-diaminopimelate <=> meso-diaminopimelate in the system. diaminopimelate epimerase (EC 5.1.1.7), encoded by WP_048059927.1.
- meso-diaminopimelate + H+ => CO2 + L-lysine in the system. diaminopimelate decarboxylase (EC 4.1.1.20), encoded by lysA.
- ATP + L-aspartate => ADP + L-aspartyl-4-phosphate in the system. aspartate kinase;aspartokinase (EC 2.7.2.4), encoded by MSP_RS00530.
- L-aspartate 4-semialdehyde + NADP+ + phosphate <=> L-aspartyl-4-phosphate + NADPH + H+ in the system. aspartate semialdehyde dehydrogenase;aspartate-beta-semialdehyde dehydrogenase;aspartate-semialdehyde dehydrogenase (EC 1.2.1.11), encoded by asd.